One subsystem of Gut microbiome atlas model msp_0893, a genome-scale metabolic model of Faecalibacterium prausnitzii 2 (metagenomic species pangenome msp_0893): 12 reactions.
The model file names no subsystems; reactions are grouped by the subsystem or pathway that their identifiers have in BiGG, VMH, KEGG or MetaCyc, so a group may be only a fragment of its pathway.

1. Pyridoxamine:oxygen oxidoreductase (deaminating), EC 1.4.3.5
   H2O + O2 + PM -> NH3 + H2O2 + Pyridoxal  (cytosol)

2. ATP:pyridoxal 5'-phosphotransferase, EC 2.7.1.35
   ATP + Pyridoxal -> ADP + Pyridoxal phosphate  (cytosol)

3. Pyridoxine:oxygen oxidoreductase (deaminating), EC 1.1.3.12, 1.4.3.5
   O2 + Pyridoxol -> H2O2 + Pyridoxal  (cytosol)

4. ATP:pyridoxal 5'-phosphotransferase, EC 2.7.1.35
   ATP + Pyridoxol -> ADP + Pyridoxine phosphate  (cytosol)

5. Pyridoxine 5-phosphate:oxygen oxidoreductase (deaminating), EC 1.4.3.5
   O2 + Pyridoxine phosphate -> Pyridoxal phosphate + H2O2  (cytosol)

6. ATP:pyridoxal 5'-phosphotransferase, EC 2.7.1.35
   ATP + PM -> ADP + Pyridoxamine phosphate  (cytosol)

7. Pyridoxamine-5'-phosphate:oxygen oxidoreductase (deaminating), EC 1.4.3.5
   H2O + O2 + Pyridoxamine phosphate -> NH3 + Pyridoxal phosphate + H2O2  (cytosol)

8. O-Phospho-4-hydroxy-L-threonine:2-oxoglutarate aminotransferase, EC 2.6.1.52
   2-Oxoglutarate + 4-(Phosphonooxy)-threonine <-> L-Glutamate + 2-Oxo-3-hydroxy-4-phosphobutanoate  (cytosol)

9. O-Phospho-4-hydroxy-L-threonine phospho-lyase (adding water), EC 4.2.3.1
   H2O + 4-(Phosphonooxy)-threonine -> Phosphate + H+ + 4-Hydroxy-L-threonine  (cytosol)

10. NAD-dependent threonine 4-phosphate dehydrogenase, EC 1.1.1.262
   NAD + 4-(Phosphonooxy)-threonine <-> NADH + H+ + 2-Amino-3-oxo-4-phosphonooxybutyrate  (cytosol)

11. rxn05116
   H+ + 2-Amino-3-oxo-4-phosphonooxybutyrate -> CO2 + 3-Amino-2-oxopropyl phosphate  (cytosol)

12. pyridoxine 5'-phosphate synthase, EC 2.6.99.2
   1-deoxy-D-xylulose5-phosphate + 3-Amino-2-oxopropyl phosphate -> 2 H2O + Phosphate + 2 H+ + Pyridoxine phosphate  (cytosol)

Subsystem: Vitamin B6 metabolism